# De Novo Triacylglycerol Biosynthesis TG(i-21:0/8:0/13:0) (PW149993)

Organism: Mus musculus
Category: Metabolic
Propagated by homology from PW041962

## Reactions among these elements
1. Dihydroxyacetone phosphate + NADH => Glycerol 3-phosphate + NAD; catalysed by Glycerol-3-phosphate dehydrogenase [NAD(+)], cytoplasmic (Gpd1)
2. Isoheneicosanoyl-CoA + Glycerol 3-phosphate => Coenzyme A + LysoPA(i-21:0/0:0); catalysed by Glycerol-3-phosphate acyltransferase (Gpam)
3. LysoPA(i-21:0/0:0) + Octanoyl-CoA => Coenzyme A + PA(i-21:0/8:0); catalysed by 1-Acyl-sn-glycerol-3-phosphate acyltransferase
4. PA(i-21:0/8:0) + Water => DG(i-21:0/8:0/0:0) + Phosphate; catalysed by Phosphatidate phosphatase
5. DG(i-21:0/8:0/0:0) + Tridecanoyl-CoA => TG(i-21:0/8:0/13:0) + Coenzyme A; catalysed by Diacylglycerol O-acyltransferase

## Proteins
Glycerol-3-phosphate dehydrogenase [NAD(+)], cytoplasmic (Gpd1, P13707)

## Metabolites
Coenzyme A; DG(i-21:0/8:0/0:0); Dihydroxyacetone phosphate; Glycerol 3-phosphate; Hydrogen Ion; Isoheneicosanoyl-CoA; LysoPA(i-21:0/0:0); NAD; NADH; Octanoyl-CoA; PA(i-21:0/8:0); Phosphate; TG(i-21:0/8:0/13:0); Tridecanoyl-CoA; Water

## Description
A triglyceride (TG, triacylglycerol, TAG, or triacylglyceride) is an ester derived from glycerol and three fatty acids. Triglycerides are the main constituents of body fat in humans and other animals, as well as vegetable fat. They are also present in the blood to enable the bidirectional transference of adipose fat and blood glucose from the liver, and are a major component of human skin oils. (Wikipedia) De novo biosynthesis of triglycerides is also known as the phosphatidic acid pathway, and it is mainly associated with the liver and adipose tissue. All membrane-localized enzymes are coloured dark green in the image. First, dihydroxyacetone phosphate (or glycerone phosphate) from glycolysis is used by the cytosolic enzyme glycerol-3-phosphate dehydrogenase [NAD(+)] to synthesize sn-glycerol 3-phosphate. Second, the mitochondrial outer membrane enzyme glycerol-3-phosphate acyltransferase esterifies an acyl-group to the sn-1 position of sn-glycerol 3-phosphate to form 1-acyl-sn-glycerol 3-phosphate (lysophosphatidic acid or LPA). The next three steps are localized to the endoplasmic reticulum membrane. The enzyme 1-acyl-sn-glycerol-3-phosphate acyltransferase converts LPA into phosphatidic acid (1,2-diacyl-sn-glycerol 3-phosphate) by esterifying an acyl-group to the sn-2 position of the glycerol backbone. Next, magnesium-dependent phosphatidate phosphatase catalyzes the conversion of phosphatidic acid into diacylglycerol. Last, the enzyme diacylglycerol O-acyltransferase synthesizes triacylglycerol from diacylglycerol and a fatty acyl-CoA.